One subsystem of AGORA2 Streptococcus pneumoniae GA47901, a genome-scale metabolic model of Streptococcus pneumoniae GA47901, version 2.01: 123 reactions and 15 genes.

1. 14-methyl-hexa-decanoyl-ACP[acyl-carrier-protein] transferase, EC 2.3.1.180
   14-methyl-hexa-decanoyl-ACP + Coenzyme A <-> acyl carrier protein + fa12coa,Anteiso-C17:0 CoA Anteisoheptadecanoyl-CoA  (cytosol)
   Genes: SPAR120_RS05315
   MetaNetX MNXR53361

2. 2-methylbutanoyl-CoA[acyl-carrier-protein] transferase, EC 2.3.1.180
   2-methylbutanoyl-CoA(4-) + acyl carrier protein <-> 2-methylbutanoyl-ACP,2-methylbutyryl-ACP + Coenzyme A  (cytosol)
   Genes: SPAR120_RS05315
   MetaNetX MNXR53357

3. 12-methyl-tetra-decanoyl-ACP[acyl-carrier-protein] transferase, EC 2.3.1.180
   12-methyl-tetra-decanoyl-ACP + Coenzyme A <-> acyl carrier protein + fa4coa,Anteiso-C15:0 CoA Anteisopentadecanoyl-CoA  (cytosol)
   Genes: SPAR120_RS05315
   MetaNetX MNXR53360

4. 2-methylpropionyl-CoA[acyl-carrier-protein] transferase, EC 2.3.1.180
   acyl carrier protein + isobutyryl-CoA(4-) <-> 2-methylpropionyl-ACP,isobutyryl-ACP + Coenzyme A  (cytosol)
   Genes: SPAR120_RS05315
   MetaNetX MNXR53359

5. 14-methyl-pentadecanoyl-ACP[acyl-carrier-protein] transferase, EC 2.3.1.180
   14-methyl-pentadecanoyl-ACP + Coenzyme A <-> acyl carrier protein + fa6coa,Iso-C16:0 CoA Isohexadecanoyl-CoA  (cytosol)
   Genes: SPAR120_RS05315
   MetaNetX MNXR53365

6. 15-methyl-hexa-decanoyl-ACP[acyl-carrier-protein] transferase, EC 2.3.1.180
   15-methyl-hexa-decanoyl-ACP + Coenzyme A <-> acyl carrier protein + fa11coa, Iso-C17:0 CoA Isoheptadecanoyl-CoA  (cytosol)
   Genes: SPAR120_RS05315
   MetaNetX MNXR53363

7. 13-methyl-tetra-decanoyl-ACP[acyl-carrier-protein] transferase, EC 2.3.1.180
   13-methyl-tetra-decanoyl-ACP + Coenzyme A <-> acyl carrier protein + fa3coa,Iso-C15:0 CoA Isopentadecanoyl-CoA  (cytosol)
   Genes: SPAR120_RS05315
   MetaNetX MNXR53362

8. 12-methyl-tridecanoyl-ACP[acyl-carrier-protein] transferase, EC 2.3.1.180
   12-methyl-tridecanoyl-ACP + Coenzyme A <-> acyl carrier protein + fa1coa,Iso-C14:0 CoA Isotetradecanoyl-CoA  (cytosol)
   Genes: SPAR120_RS05315
   MetaNetX MNXR53364

9. 3-methylbutanoyl-CoA[acyl-carrier-protein] transferase, EC 2.3.1.180
   acyl carrier protein + Isovaleryl-CoA <-> 3-methylbutanoyl-ACP,isovaleryl-ACP + Coenzyme A  (cytosol)
   Genes: SPAR120_RS05315
   MetaNetX MNXR53358

10. hexadecanoyl-ACP[acyl-carrier-protein] transferase, EC 2.3.1.180
   Coenzyme A + Palmitoyl-ACP (n-C16:0ACP) <-> acyl carrier protein + Palmitoyl-CoA (n-C16:0CoA)  (cytosol)
   Genes: SPAR120_RS05315
   MetaNetX MNXR78083

11. stearyl-ACP[acyl-carrier-protein] transferase, EC 2.3.1.180
   Coenzyme A + Octadecanoyl-ACP (n-C18:0ACP) <-> acyl carrier protein + Stearoyl-CoA (n-C18:0CoA)  (cytosol)
   Genes: SPAR120_RS05315
   MetaNetX MNXR53368

12. tetradecanoyl-ACP[acyl-carrier-protein] transferase, EC 2.3.1.180
   Coenzyme A + Myristoyl-ACP (n-C14:0ACP) <-> acyl carrier protein + Tetradecanoyl-CoA (n-C14:0CoA)  (cytosol)
   Genes: SPAR120_RS05315
   MetaNetX MNXR53366

13. myristoyl-1-acylglycerol-3-phosphate O-acyltransferase, EC 2.3.1.51
   1-tetradecanoyl-sn-glycerol 3-phosphate + Tetradecanoyl-CoA (n-C14:0CoA) -> Coenzyme A + 1,2-ditetradecanoyl-sn-glycerol 3-phosphate  (cytosol)
   Genes: SPAR120_RS10690
   MetaNetX MNXR94333

14. CDP-diacylglycerol synthetase (n-C14:0), EC 2.7.7.41
   CTP + proton + 1,2-ditetradecanoyl-sn-glycerol 3-phosphate -> CDP-1,2-ditetradecanoylglycerol + Diphosphate  (cytosol)
   Genes: SPAR120_RS04515
   MetaNetX MNXR82152

15. Phosphatidylglycerol synthase (n-C14:0), EC 2.7.8.5
   CDP-1,2-ditetradecanoylglycerol + Glycerol 3-phosphate -> CMP + proton + Phosphatidylglycerophosphate (ditetradecanoyl, n-C14:0)  (cytosol)
   Genes: SPAR120_RS13780
   MetaNetX MNXR69693

16. phosphatidylglycerol phosphate phosphatase (n-C14:0), EC 3.1.3.27
   Water + Phosphatidylglycerophosphate (ditetradecanoyl, n-C14:0) -> Phosphatidylglycerol (ditetradecanoyl, n-C14:0) + hydrogenphosphate  (cytosol)
   Genes: SPAR120_RS12160
   MetaNetX MNXR94243

17. myristoyl-cardiolipin synthase, EC 2.7.8.-
   2 Phosphatidylglycerol (ditetradecanoyl, n-C14:0) <-> cardiolipin (tetratetradecanoyl, n-C14:0) + Glycerol  (cytosol)
   Genes: SPAR120_RS04210
   MetaNetX MNXR94338

18. palmitoyl-cardiolipin synthase, EC 2.7.8.-
   2 Phosphatidylglycerol (dihexadecanoyl, n-C16:0) <-> cardiolipin (tetrahexadecanoyl, n-C16:0) + Glycerol  (cytosol)
   Genes: SPAR120_RS04210
   MetaNetX MNXR80553

19. stearoyl-cardiolipin synthase, EC 2.7.8.-
   2 Phosphatidylglycerol (dioctadecanoyl, n-C18:0) <-> cardiolipin (tetraoctadecanoyl, n-C18:0) + Glycerol  (cytosol)
   Genes: SPAR120_RS04210
   MetaNetX MNXR80555

20. anteisopentadecanoyl-cardiolipin synthase, EC 2.7.8.-
   2 Phosphatidylglycerol (12-methyl-tetradecanoyl, anteiso-C15) <-> cardiolipin (12-methyl-tetradecanoyl, anteiso-C15) + Glycerol  (cytosol)
   Genes: SPAR120_RS04210
   MetaNetX MNXR80560

21. anteisoheptadecanoyl-cardiolipin synthase, EC 2.7.8.-
   2 Phosphatidylglycerol (14-methyl-hexadecanoyl, anteiso-C17) <-> cardiolipin (14-methyl-hexadecanoyl, anteiso-C17) + Glycerol  (cytosol)
   Genes: SPAR120_RS04210
   MetaNetX MNXR80557

22. isotetradecanoyl-cardiolipin synthase, EC 2.7.8.-
   2 Phosphatidylglycerol (12-methyltridecanoyl, iso-C14) <-> cardiolipin (12-methyl-tridecanoyl, iso-C14) + Glycerol  (cytosol)
   Genes: SPAR120_RS04210
   MetaNetX MNXR80558

23. isopentadecanoyl-cardiolipin synthase, EC 2.7.8.-
   2 Phosphatidylglycerol (13-methyltetradecanoyl, iso-C15) <-> cardiolipin (13-methyl-tetradecanoyl, iso-C15) + Glycerol  (cytosol)
   Genes: SPAR120_RS04210
   MetaNetX MNXR80559

24. isohexadecanoyl-cardiolipin synthase, EC 2.7.8.-
   2 Phosphatidylglycerol (14-methylpentadecanoyl, iso-C16) <-> cardiolipin (14-methyl-pentadecanoyl, iso-C16) + Glycerol  (cytosol)
   Genes: SPAR120_RS04210
   MetaNetX MNXR80561

25. isoheptadecanoyl-cardiolipin synthase, EC 2.7.8.-
   2 Phosphatidylglycerol (15-methyl-hexadecanoyl, iso-C17) <-> cardiolipin (15-methyl-hexadecanoyl, iso-C17) + Glycerol  (cytosol)
   Genes: SPAR120_RS04210
   MetaNetX MNXR80556

26. Glycerol dehydrogenase, EC 1.1.1.6
   Glycerol + Nicotinamide adenine dinucleotide -> glycerone + proton + Nicotinamide adenine dinucleotide - reduced  (cytosol)
   Genes: SPAR120_RS04480
   MetaNetX MNXR69172

27. Glycerol Kinase, EC 2.7.1.30
   ATP + Glycerol -> ADP + Glycerol 3-phosphate + proton  (cytosol)
   Genes: SPAR120_RS13605
   Rhea 21647; KEGG R00847; MetaNetX MNXR100348

28. glycerol-3-phosphate acyltransferase (C12:0), EC 2.3.1.15
   Dodecanoyl-ACP (n-C12:0ACP) + Glycerol 3-phosphate -> 1-acyl-sn-glycerol 3-phosphate(2-) + acyl carrier protein  (cytosol)
   Genes: SPAR120_RS07210 and SPAR120_RS03510
   MetaNetX MNXR55513

29. 1-tetradecanoyl-sn-glycerol 3-phosphate O-acyltransferase (n-C12:0), EC 2.3.1.51
   1-acyl-sn-glycerol 3-phosphate(2-) + Dodecanoyl-ACP (n-C12:0ACP) -> acyl carrier protein + 1,2-didodecanoyl-sn-glycerol 3-phosphate  (cytosol)
   Genes: SPAR120_RS10690
   MetaNetX MNXR68311

30. CDP-diacylglycerol synthetase (n-C12:0), EC 2.7.7.41
   CTP + proton + 1,2-didodecanoyl-sn-glycerol 3-phosphate -> CDP-1,2-didodecanoylglycerol + Diphosphate  (cytosol)
   Genes: SPAR120_RS04515
   MetaNetX MNXR68647

31. Phosphatidylglycerol synthase (n-C12:0), EC 2.7.8.5
   CDP-1,2-didodecanoylglycerol + Glycerol 3-phosphate -> CMP + proton + Phosphatidylglycerophosphate (didodecanoyl, n-C12:0)  (cytosol)
   Genes: SPAR120_RS13780
   MetaNetX MNXR69692

32. phosphatidylglycerol phosphate phosphatase (n-C14:0), EC 3.1.3.27
   Water + Phosphatidylglycerophosphate (didodecanoyl, n-C12:0) -> Phosphatidylglycerol (didodecanoyl, n-C12:0) + hydrogenphosphate  (cytosol)
   Genes: SPAR120_RS12160
   MetaNetX MNXR69680

33. glycerol-3-phosphate acyltransferase (C14:0), EC 2.3.1.15
   Glycerol 3-phosphate + Myristoyl-ACP (n-C14:0ACP) -> 1-tetradecanoyl-sn-glycerol 3-phosphate + acyl carrier protein  (cytosol)
   Genes: SPAR120_RS03510 and SPAR120_RS07210
   MetaNetX MNXR69065

34. 1-tetradecanoyl-sn-glycerol 3-phosphate O-acyltransferase (n-C14:0), EC 2.3.1.51
   1-tetradecanoyl-sn-glycerol 3-phosphate + Myristoyl-ACP (n-C14:0ACP) -> acyl carrier protein + 1,2-ditetradecanoyl-sn-glycerol 3-phosphate  (cytosol)
   Genes: SPAR120_RS10690
   MetaNetX MNXR81582

35. glycerol-3-phosphate acyltransferase (C14:1), EC 2.3.1.15
   Glycerol 3-phosphate + cis-tetradec-7-enoyl-[acyl-carrier protein] (n-C14:1) -> 1-tetradec-7-enoyl-sn-glycerol 3-phosphate + acyl carrier protein  (cytosol)
   Genes: SPAR120_RS03510 and SPAR120_RS07210
   MetaNetX MNXR69066

36. 1-tetradec-7-enoyl-sn-glycerol 3-phosphate O-acyltransferase (n-C14:1), EC 2.3.1.51
   1-tetradec-7-enoyl-sn-glycerol 3-phosphate + cis-tetradec-7-enoyl-[acyl-carrier protein] (n-C14:1) -> acyl carrier protein + 1,2-ditetradec-7-enoyl-sn-glycerol 3-phosphate  (cytosol)
   Genes: SPAR120_RS10690
   MetaNetX MNXR68313

37. CDP-diacylglycerol synthetase (n-C14:1), EC 2.7.7.41
   CTP + proton + 1,2-ditetradec-7-enoyl-sn-glycerol 3-phosphate -> CDP-1,2-ditetradec-7-enoylglycerol + Diphosphate  (cytosol)
   Genes: SPAR120_RS04515
   MetaNetX MNXR68649

38. Phosphatidylglycerol synthase (n-C14:1), EC 2.7.8.5
   CDP-1,2-ditetradec-7-enoylglycerol + Glycerol 3-phosphate -> CMP + proton + Phosphatidylglycerophosphate (ditetradec-7-enoyl, n-C14:1)  (cytosol)
   Genes: SPAR120_RS13780
   MetaNetX MNXR69694

39. phosphatidylglycerol phosphate phosphatase (n-C14:1), EC 3.1.3.27
   Water + Phosphatidylglycerophosphate (ditetradec-7-enoyl, n-C14:1) -> Phosphatidylglycerol (ditetradec-7-enoyl, n-C14:1) + hydrogenphosphate  (cytosol)
   Genes: SPAR120_RS12160
   MetaNetX MNXR94244

40. glycerol-3-phosphate acyltransferase (C16:0), EC 2.3.1.15
   Glycerol 3-phosphate + Palmitoyl-ACP (n-C16:0ACP) -> 1-hexadecanoyl-sn-glycerol 3-phosphate + acyl carrier protein  (cytosol)
   Genes: SPAR120_RS03510 and SPAR120_RS07210
   MetaNetX MNXR69067

41. palmitoyl-1-acylglycerol-3-phosphate O-acyltransferase, EC 2.3.1.51
   1-hexadecanoyl-sn-glycerol 3-phosphate + Palmitoyl-CoA (n-C16:0CoA) -> Coenzyme A + 1,2-dihexadecanoyl-sn-glycerol 3-phosphate  (cytosol)
   Genes: SPAR120_RS10690
   MetaNetX MNXR94332

42. CDP-diacylglycerol synthetase (n-C16:0), EC 2.7.7.41
   CTP + proton + 1,2-dihexadecanoyl-sn-glycerol 3-phosphate -> CDP-1,2-dihexadecanoylglycerol + Diphosphate  (cytosol)
   Genes: SPAR120_RS04515
   MetaNetX MNXR82153

43. Phosphatidylglycerol synthase (n-C16:0), EC 2.7.8.5
   CDP-1,2-dihexadecanoylglycerol + Glycerol 3-phosphate -> CMP + proton + Phosphatidylglycerophosphate (dihexadecanoyl, n-C16:0)  (cytosol)
   Genes: SPAR120_RS13780
   MetaNetX MNXR69695

44. phosphatidylglycerol phosphate phosphatase (n-C16:0), EC 3.1.3.27
   Water + Phosphatidylglycerophosphate (dihexadecanoyl, n-C16:0) -> Phosphatidylglycerol (dihexadecanoyl, n-C16:0) + hydrogenphosphate  (cytosol)
   Genes: SPAR120_RS12160
   MetaNetX MNXR69683

45. 1-hexadecanoyl-sn-glycerol 3-phosphate O-acyltransferase (n-C16:0), EC 2.3.1.51
   1-hexadecanoyl-sn-glycerol 3-phosphate + Palmitoyl-ACP (n-C16:0ACP) -> acyl carrier protein + 1,2-dihexadecanoyl-sn-glycerol 3-phosphate  (cytosol)
   Genes: SPAR120_RS10690
   MetaNetX MNXR81583

46. glycerol-3-phosphate acyltransferase (C16:1), EC 2.3.1.15
   Glycerol 3-phosphate + cis-hexadec-9-enoyl-[acyl-carrier protein] (n-C16:1) -> 1-hexadec-9-enoyl-sn-glycerol 3-phosphate + acyl carrier protein  (cytosol)
   Genes: SPAR120_RS03510 and SPAR120_RS07210
   MetaNetX MNXR82925

47. 1-hexadec-7-enoyl-sn-glycerol 3-phosphate O-acyltransferase (n-C16:1), EC 2.3.1.51
   1-hexadec-9-enoyl-sn-glycerol 3-phosphate + cis-hexadec-9-enoyl-[acyl-carrier protein] (n-C16:1) -> acyl carrier protein + 1,2-dihexadec-9-enoyl-sn-glycerol 3-phosphate  (cytosol)
   Genes: SPAR120_RS10690
   MetaNetX MNXR81585

48. CDP-diacylglycerol synthetase (n-C16:1), EC 2.7.7.41
   CTP + proton + 1,2-dihexadec-9-enoyl-sn-glycerol 3-phosphate -> CDP-1,2-dihexadec-9-enoylglycerol + Diphosphate  (cytosol)
   Genes: SPAR120_RS04515
   MetaNetX MNXR68652

49. Phosphatidylglycerol synthase (n-C16:1), EC 2.7.8.5
   CDP-1,2-dihexadec-9-enoylglycerol + Glycerol 3-phosphate -> CMP + proton + Phosphatidylglycerophosphate (dihexadec-9-enoyl, n-C16:1)  (cytosol)
   Genes: SPAR120_RS13780
   MetaNetX MNXR69697

50. phosphatidylglycerol phosphate phosphatase (n-C16:1), EC 3.1.3.27
   Water + Phosphatidylglycerophosphate (dihexadec-9-enoyl, n-C16:1) -> Phosphatidylglycerol (dihexadec-9-enoyl, n-C16:1) + hydrogenphosphate  (cytosol)
   Genes: SPAR120_RS12160
   MetaNetX MNXR69685

51. glycerol-3-phosphate acyltransferase (C18:0), EC 2.3.1.15
   Glycerol 3-phosphate + Octadecanoyl-ACP (n-C18:0ACP) -> 1-octadecanoyl-sn-glycerol 3-phosphate + acyl carrier protein  (cytosol)
   Genes: SPAR120_RS07210 and SPAR120_RS03510
   MetaNetX MNXR82926

52. stearoyl-1-acylglycerol-3-phosphate O-acyltransferase, EC 2.3.1.51
   1-octadecanoyl-sn-glycerol 3-phosphate + Stearoyl-CoA (n-C18:0CoA) -> Coenzyme A + 1,2-dioctadecanoyl-sn-glycerol 3-phosphate  (cytosol)
   Genes: SPAR120_RS10690
   MetaNetX MNXR94334

53. CDP-diacylglycerol synthetase (n-C18:0), EC 2.7.7.41
   CTP + proton + 1,2-dioctadecanoyl-sn-glycerol 3-phosphate -> CDP-1,2-dioctadecanoylglycerol + Diphosphate  (cytosol)
   Genes: SPAR120_RS04515
   MetaNetX MNXR82154

54. Phosphatidylglycerol synthase (n-C18:0), EC 2.7.8.5
   CDP-1,2-dioctadecanoylglycerol + Glycerol 3-phosphate -> CMP + proton + Phosphatidylglycerophosphate (dioctadecanoyl, n-C18:0)  (cytosol)
   Genes: SPAR120_RS13780
   MetaNetX MNXR69698

55. phosphatidylglycerol phosphate phosphatase (n-C18:0), EC 3.1.3.27
   Water + Phosphatidylglycerophosphate (dioctadecanoyl, n-C18:0) -> Phosphatidylglycerol (dioctadecanoyl, n-C18:0) + hydrogenphosphate  (cytosol)
   Genes: SPAR120_RS12160
   MetaNetX MNXR69686

56. Phosphatidylserine syntase (n-C18:0), EC 2.7.8.8
   CDP-1,2-dioctadecanoylglycerol + L-serine -> CMP + proton + phosphatidylserine (dioctadecanoyl, n-C18:0)  (cytosol)
   MetaNetX MNXR69817

57. Phosphatidylserine decarboxylase (n-C18:0), EC 4.1.1.65
   proton + phosphatidylserine (dioctadecanoyl, n-C18:0) -> Carbon dioxide + phosphatidylethanolamine (dioctadecanoyl, n-C18:0)  (cytosol)
   MetaNetX MNXR69806

58. Phosphatidate phosphatase (n-C18:0), EC 3.1.3.4
   Water + 1,2-dioctadecanoyl-sn-glycerol 3-phosphate -> 1,2-Diacyl-sn-glycerol (dioctadecanoyl, n-C18:0) + hydrogenphosphate  (cytosol)
   MetaNetX MNXR94236

59. diacylglycerol kinase (n-C18:0), EC 2.7.1.107
   1,2-Diacyl-sn-glycerol (dioctadecanoyl, n-C18:0) + ATP -> ADP + proton + 1,2-dioctadecanoyl-sn-glycerol 3-phosphate  (cytosol)
   Genes: SPAR120_RS07785
   MetaNetX MNXR94183

60. 1-octadecanoyl-sn-glycerol 3-phosphate O-acyltransferase (n-C18:0), EC 2.3.1.51
   1-octadecanoyl-sn-glycerol 3-phosphate + Octadecanoyl-ACP (n-C18:0ACP) -> acyl carrier protein + 1,2-dioctadecanoyl-sn-glycerol 3-phosphate  (cytosol)
   Genes: SPAR120_RS10690
   MetaNetX MNXR81586

61. glycerol-3-phosphate acyltransferase (C18:1), EC 2.3.1.15
   Glycerol 3-phosphate + cis-octadec-11-enoyl-[acyl-carrier protein] (n-C18:1) -> 1-octadec-11-enoyl-sn-glycerol 3-phosphate + acyl carrier protein  (cytosol)
   Genes: SPAR120_RS03510 and SPAR120_RS07210
   MetaNetX MNXR82928

62. 1-octadec-7-enoyl-sn-glycerol 3-phosphate O-acyltransferase (n-C18:1), EC 2.3.1.51
   1-octadec-11-enoyl-sn-glycerol 3-phosphate + cis-octadec-11-enoyl-[acyl-carrier protein] (n-C18:1) -> acyl carrier protein + 1,2-dioctadec-11-enoyl-sn-glycerol 3-phosphate  (cytosol)
   Genes: SPAR120_RS10690
   MetaNetX MNXR81588

63. CDP-diacylglycerol synthetase (n-C18:1), EC 2.7.7.41
   CTP + proton + 1,2-dioctadec-11-enoyl-sn-glycerol 3-phosphate -> CDP-1,2-dioctadec-11-enoylglycerol + Diphosphate  (cytosol)
   Genes: SPAR120_RS04515
   MetaNetX MNXR68654

64. Phosphatidylglycerol synthase (n-C18:1), EC 2.7.8.5
   CDP-1,2-dioctadec-11-enoylglycerol + Glycerol 3-phosphate -> CMP + proton + Phosphatidylglycerophosphate (dioctadec-11-enoyl, n-C18:1)  (cytosol)
   Genes: SPAR120_RS13780
   MetaNetX MNXR69699

65. phosphatidylglycerol phosphate phosphatase (n-C18:1), EC 3.1.3.27
   Water + Phosphatidylglycerophosphate (dioctadec-11-enoyl, n-C18:1) -> Phosphatidylglycerol (dioctadec-11-enoyl, n-C18:1) + hydrogenphosphate  (cytosol)
   Genes: SPAR120_RS12160
   MetaNetX MNXR69687

66. anteisopentadecanoyl-glycerol-3-phosphate O-acyltransferase, EC 2.3.1.15
   fa4coa,Anteiso-C15:0 CoA Anteisopentadecanoyl-CoA + Glycerol 3-phosphate + proton -> 1-anteisopentadecanoyl-sn-glycerol 3-phosphate (12-methyl-tetradecanoyl, anteiso-C15) + Coenzyme A  (cytosol)
   Genes: SPAR120_RS03510 and SPAR120_RS07210
   MetaNetX MNXR28666

67. anteisopentadecanoyl-1-acylglycerol-3-phosphate O-acyltransferase, EC 2.3.1.51
   1-anteisopentadecanoyl-sn-glycerol 3-phosphate (12-methyl-tetradecanoyl, anteiso-C15) + fa4coa,Anteiso-C15:0 CoA Anteisopentadecanoyl-CoA -> Coenzyme A + proton + 1,2-dianteisopentadecanoyl-sn-glycerol 3-phosphate (12-methyl-tetradecanoyl, anteiso-C15)  (cytosol)
   Genes: SPAR120_RS10690
   MetaNetX MNXR28675

68. anteisopentadecanoyl-phosphatidate cytidylyltransferase, EC 2.7.7.41
   CTP + proton + 1,2-dianteisopentadecanoyl-sn-glycerol 3-phosphate (12-methyl-tetradecanoyl, anteiso-C15) -> CDP-1,2-dianteisopentadecanoylglycerol (12-methyl-tetradecanoyl, anteiso-C15) + Diphosphate  (cytosol)
   Genes: SPAR120_RS04515
   MetaNetX MNXR80505

69. anteisopentadecanoyl-CDPdiacylglycerolsn-glycerol-3-phosphate 3-phosphatidyltransferase, EC 2.7.8.5
   CDP-1,2-dianteisopentadecanoylglycerol (12-methyl-tetradecanoyl, anteiso-C15) + Glycerol 3-phosphate -> CMP + proton + Phosphatidylglycerophosphate (12-methyl-tetradecanoyl, anteiso-C15)  (cytosol)
   Genes: SPAR120_RS13780
   MetaNetX MNXR28720

70. anteisopentadecanoyl-Phosphatidylglycerophosphate phosphohydrolase, EC 3.1.3.27
   Water + Phosphatidylglycerophosphate (12-methyl-tetradecanoyl, anteiso-C15) -> Phosphatidylglycerol (12-methyl-tetradecanoyl, anteiso-C15) + hydrogenphosphate  (cytosol)
   Genes: SPAR120_RS12160
   MetaNetX MNXR28726

71. anteisoheptadecanoyl-glycerol-3-phosphate O-acyltransferase, EC 2.3.1.15
   fa12coa,Anteiso-C17:0 CoA Anteisoheptadecanoyl-CoA + Glycerol 3-phosphate -> 1-anteisoheptadecanoyl-sn-glycerol 3-phosphate (14-methyl-hexadecanoyl, anteiso-C17) + Coenzyme A  (cytosol)
   Genes: SPAR120_RS07210 and SPAR120_RS03510
   MetaNetX MNXR28663

72. anteisoheptadecanoyl-1-acylglycerol-3-phosphate O-acyltransferase, EC 2.3.1.51
   1-anteisoheptadecanoyl-sn-glycerol 3-phosphate (14-methyl-hexadecanoyl, anteiso-C17) + fa12coa,Anteiso-C17:0 CoA Anteisoheptadecanoyl-CoA -> Coenzyme A + 1,2-dianteisoheptadecanoyl-sn-glycerol 3-phosphate (14-methyl-hexadecanoyl, anteiso-C17)  (cytosol)
   Genes: SPAR120_RS10690
   MetaNetX MNXR28671

73. anteisoheptadecanoyl-phosphatidate cytidylyltransferase, EC 2.7.7.41
   CTP + proton + 1,2-dianteisoheptadecanoyl-sn-glycerol 3-phosphate (14-methyl-hexadecanoyl, anteiso-C17) -> CDP-1,2-dianteisoheptadecanoylglycerol (14-methyl-hexadecanoyl, anteiso-C17) + Diphosphate  (cytosol)
   Genes: SPAR120_RS04515
   MetaNetX MNXR80502

74. anteisoheptadecanoyl-CDPdiacylglycerolsn-glycerol-3-phosphate 3-phosphatidyltransferase, EC 2.7.8.5
   CDP-1,2-dianteisoheptadecanoylglycerol (14-methyl-hexadecanoyl, anteiso-C17) + Glycerol 3-phosphate -> CMP + proton + Phosphatidylglycerophosphate (14-methyl-hexadecanoyl, anteiso-C17)  (cytosol)
   Genes: SPAR120_RS13780
   MetaNetX MNXR28717

75. anteisoheptadecanoyl-Phosphatidylglycerophosphate phosphohydrolase, EC 3.1.3.27
   Water + Phosphatidylglycerophosphate (14-methyl-hexadecanoyl, anteiso-C17) -> Phosphatidylglycerol (14-methyl-hexadecanoyl, anteiso-C17) + hydrogenphosphate  (cytosol)
   Genes: SPAR120_RS12160
   MetaNetX MNXR28723

76. anteisoheptadecanoyl-CDPdiacylglycerol-serine O-phosphatidyltransferase, EC 2.7.8.8
   CDP-1,2-dianteisoheptadecanoylglycerol (14-methyl-hexadecanoyl, anteiso-C17) + L-serine -> CMP + proton + Phosphatidylserine (14-methyl-hexadecanoyl, anteiso-C17)  (cytosol)
   MetaNetX MNXR28684

77. anteisoheptadecanoyl-phosphatidylserine decarboxylase, EC 4.1.1.65
   proton + Phosphatidylserine (14-methyl-hexadecanoyl, anteiso-C17) -> Carbon dioxide + Phosphatidylethanolamine (14-methyl-hexadecanoyl, anteiso-C17)  (cytosol)
   MetaNetX MNXR28690

78. anteisoheptadecanoyl-phosphatidic acid phosphatase, EC 3.1.3.4
   Water + 1,2-dianteisoheptadecanoyl-sn-glycerol 3-phosphate (14-methyl-hexadecanoyl, anteiso-C17) -> 1,2-Dianteisoheptadecanoyl-sn-glycerol + hydrogenphosphate  (cytosol)
   MetaNetX MNXR28696

79. anteisoheptadecanoyl-UDP-glucosyltransferase (monoglucosyl)
   1,2-Dianteisoheptadecanoyl-sn-glycerol + UDPglucose <-> proton + Monoglucosyl-1,2 dianteisoheptadecanoylglycerol + UDP  (cytosol)
   MetaNetX MNXR80529

80. anteisoheptadecanoyl-UDP-glucosyltransferase (diglucosyl)
   Monoglucosyl-1,2 dianteisoheptadecanoylglycerol + UDPglucose <-> Diglucosyl-1,2 dianteisoheptadecanoylglycerol + proton + UDP  (cytosol)
   MetaNetX MNXR80520

81. anteisoheptadecanoyl-Diacylglycerol kinase, EC 2.7.1.107
   1,2-Dianteisoheptadecanoyl-sn-glycerol + ATP -> ADP + proton + 1,2-dianteisoheptadecanoyl-sn-glycerol 3-phosphate (14-methyl-hexadecanoyl, anteiso-C17)  (cytosol)
   Genes: SPAR120_RS07785
   MetaNetX MNXR28711

82. isotetradecanoyl-glycerol-3-phosphate O-acyltransferase, EC 2.3.1.15
   Glycerol 3-phosphate + proton + fa1coa,Iso-C14:0 CoA Isotetradecanoyl-CoA -> 1-isotetradecanoyl-sn-glycerol 3-phosphate (12-methyl-tridecanoyl, iso-C14) + Coenzyme A  (cytosol)
   Genes: SPAR120_RS03510 and SPAR120_RS07210
   MetaNetX MNXR28664

83. isotetradecanoyl-1-acylglycerol-3-phosphate O-acyltransferase, EC 2.3.1.51
   1-isotetradecanoyl-sn-glycerol 3-phosphate (12-methyl-tridecanoyl, iso-C14) + fa1coa,Iso-C14:0 CoA Isotetradecanoyl-CoA -> Coenzyme A + proton + 1,2-diisotetradecanoyl-sn-glycerol 3-phosphate (12-methyl-tridecanoyl, iso-C14)  (cytosol)
   Genes: SPAR120_RS10690
   MetaNetX MNXR28673

84. isotetradecanoyl-phosphatidate cytidylyltransferase, EC 2.7.7.41
   CTP + proton + 1,2-diisotetradecanoyl-sn-glycerol 3-phosphate (12-methyl-tridecanoyl, iso-C14) -> CDP-1,2-diisotetradecanoylglycerol (12-methyl-tridecanoyl, iso-C14) + Diphosphate  (cytosol)
   Genes: SPAR120_RS04515
   MetaNetX MNXR80503

85. isotetradecanoyl-CDPdiacylglycerolsn-glycerol-3-phosphate 3-phosphatidyltransferase, EC 2.7.8.5
   CDP-1,2-diisotetradecanoylglycerol (12-methyl-tridecanoyl, iso-C14) + Glycerol 3-phosphate -> CMP + proton + Phosphatidylglycerophosphate (12-methyltridecanoyl, iso-C14)  (cytosol)
   Genes: SPAR120_RS13780
   MetaNetX MNXR28718

86. isotetradecanoyl-Phosphatidylglycerophosphate phosphohydrolase, EC 3.1.3.27
   Water + Phosphatidylglycerophosphate (12-methyltridecanoyl, iso-C14) -> Phosphatidylglycerol (12-methyltridecanoyl, iso-C14) + hydrogenphosphate  (cytosol)
   Genes: SPAR120_RS12160
   MetaNetX MNXR28724

87. isopentadecanoyl-glycerol-3-phosphate O-acyltransferase, EC 2.3.1.15
   Glycerol 3-phosphate + proton + fa3coa,Iso-C15:0 CoA Isopentadecanoyl-CoA -> 1-isopentadecanoyl-sn-glycerol 3-phosphate (13-methyl-tetradecanoyl, iso-C15) + Coenzyme A  (cytosol)
   Genes: SPAR120_RS07210 and SPAR120_RS03510
   MetaNetX MNXR28665

88. isopentadecanoyl-1-acylglycerol-3-phosphate O-acyltransferase, EC 2.3.1.51
   1-isopentadecanoyl-sn-glycerol 3-phosphate (13-methyl-tetradecanoyl, iso-C15) + fa3coa,Iso-C15:0 CoA Isopentadecanoyl-CoA -> Coenzyme A + proton + 1,2-diisopentadecanoyl-sn-glycerol 3-phosphate (13-methyl-tetradecanoyl, iso-C15)  (cytosol)
   Genes: SPAR120_RS10690
   MetaNetX MNXR28674

89. isopentadecanoyl-phosphatidate cytidylyltransferase, EC 2.7.7.41
   CTP + proton + 1,2-diisopentadecanoyl-sn-glycerol 3-phosphate (13-methyl-tetradecanoyl, iso-C15) -> CDP-1,2-diisopentadecanoylglycerol (13-methyl-tetradecanoyl, iso-C15) + Diphosphate  (cytosol)
   Genes: SPAR120_RS04515
   MetaNetX MNXR80504

90. isopentadecanoyl-CDPdiacylglycerolsn-glycerol-3-phosphate 3-phosphatidyltransferase, EC 2.7.8.5
   CDP-1,2-diisopentadecanoylglycerol (13-methyl-tetradecanoyl, iso-C15) + Glycerol 3-phosphate -> CMP + proton + Phosphatidylglycerophosphate (13-methyltetradecanoyl, iso-C15)  (cytosol)
   Genes: SPAR120_RS13780
   MetaNetX MNXR28719

91. isopentadecanoyl-Phosphatidylglycerophosphate phosphohydrolase, EC 3.1.3.27
   Water + Phosphatidylglycerophosphate (13-methyltetradecanoyl, iso-C15) -> Phosphatidylglycerol (13-methyltetradecanoyl, iso-C15) + hydrogenphosphate  (cytosol)
   Genes: SPAR120_RS12160
   MetaNetX MNXR28725

92. isohexadecanoyl-glycerol-3-phosphate O-acyltransferase, EC 2.3.1.15
   Glycerol 3-phosphate + proton + fa6coa,Iso-C16:0 CoA Isohexadecanoyl-CoA -> 1-isohexadecanoyl-sn-glycerol 3-phosphate (14-methyl-pentadecanoyl, iso-C16) + Coenzyme A  (cytosol)
   Genes: SPAR120_RS07210 and SPAR120_RS03510
   MetaNetX MNXR28667

93. isohexadecanoyl-1-acylglycerol-3-phosphate O-acyltransferase, EC 2.3.1.51
   1-isohexadecanoyl-sn-glycerol 3-phosphate (14-methyl-pentadecanoyl, iso-C16) + fa6coa,Iso-C16:0 CoA Isohexadecanoyl-CoA -> Coenzyme A + proton + 1,2-diisohexadecanoyl-sn-glycerol 3-phosphate (14-methyl-pentadecanoyl, iso-C16)  (cytosol)
   Genes: SPAR120_RS10690
   MetaNetX MNXR28676

94. isohexadecanoyl-phosphatidate cytidylyltransferase, EC 2.7.7.41
   CTP + proton + 1,2-diisohexadecanoyl-sn-glycerol 3-phosphate (14-methyl-pentadecanoyl, iso-C16) -> CDP-1,2-diisohexadecanoylglycerol (14-methyl-pentadecanoyl, iso-C16) + Diphosphate  (cytosol)
   Genes: SPAR120_RS04515
   MetaNetX MNXR80506

95. isohexadecanoyl-CDPdiacylglycerolsn-glycerol-3-phosphate 3-phosphatidyltransferase, EC 2.7.8.5
   CDP-1,2-diisohexadecanoylglycerol (14-methyl-pentadecanoyl, iso-C16) + Glycerol 3-phosphate -> CMP + proton + Phosphatidylglycerophosphate (14-methylpentadecanoyl, iso-C16)  (cytosol)
   Genes: SPAR120_RS13780
   MetaNetX MNXR28721

96. isohexadecanoyl-Phosphatidylglycerophosphate phosphohydrolase, EC 3.1.3.27
   Water + Phosphatidylglycerophosphate (14-methylpentadecanoyl, iso-C16) -> Phosphatidylglycerol (14-methylpentadecanoyl, iso-C16) + hydrogenphosphate  (cytosol)
   Genes: SPAR120_RS12160
   MetaNetX MNXR28727

97. isoheptadecanoyl-glycerol-3-phosphate O-acyltransferase, EC 2.3.1.15
   Glycerol 3-phosphate + fa11coa, Iso-C17:0 CoA Isoheptadecanoyl-CoA -> 1-isoheptadecanoyl-sn-glycerol 3-phosphate (15-methyl-hexadecanoyl, iso-C17) + Coenzyme A  (cytosol)
   Genes: SPAR120_RS03510 and SPAR120_RS07210
   MetaNetX MNXR28662

98. isoheptadecanoyl-1-acylglycerol-3-phosphate O-acyltransferase, EC 2.3.1.51
   1-isoheptadecanoyl-sn-glycerol 3-phosphate (15-methyl-hexadecanoyl, iso-C17) + fa11coa, Iso-C17:0 CoA Isoheptadecanoyl-CoA -> Coenzyme A + 1,2-diisoheptadecanoyl-sn-glycerol 3-phosphate (15-methyl-hexadecanoyl, iso-C17)  (cytosol)
   Genes: SPAR120_RS10690
   MetaNetX MNXR28672

99. isoheptadecanoyl-phosphatidate cytidylyltransferase, EC 2.7.7.41
   CTP + proton + 1,2-diisoheptadecanoyl-sn-glycerol 3-phosphate (15-methyl-hexadecanoyl, iso-C17) -> CDP-1,2-diisoheptadecanoylglycerol (15-methyl-hexadecanoyl, iso-C17) + Diphosphate  (cytosol)
   Genes: SPAR120_RS04515
   MetaNetX MNXR80501

100. isoheptadecanoyl-CDPdiacylglycerolsn-glycerol-3-phosphate 3-phosphatidyltransferase, EC 2.7.8.5
   CDP-1,2-diisoheptadecanoylglycerol (15-methyl-hexadecanoyl, iso-C17) + Glycerol 3-phosphate -> CMP + proton + Phosphatidylglycerophosphate (15-methyl-hexadecanoyl, iso-C17)  (cytosol)
   Genes: SPAR120_RS13780
   MetaNetX MNXR28716

101. isoheptadecanoyl-Phosphatidylglycerophosphate phosphohydrolase, EC 3.1.3.27
   Water + Phosphatidylglycerophosphate (15-methyl-hexadecanoyl, iso-C17) -> Phosphatidylglycerol (15-methyl-hexadecanoyl, iso-C17) + hydrogenphosphate  (cytosol)
   Genes: SPAR120_RS12160
   MetaNetX MNXR28722

102. isoheptadecanoyl-CDPdiacylglycerol-serine O-phosphatidyltransferase, EC 2.7.8.8
   CDP-1,2-diisoheptadecanoylglycerol (15-methyl-hexadecanoyl, iso-C17) + L-serine -> CMP + proton + Phosphatidylserine (15-methyl-hexadecanoyl, iso-C17)  (cytosol)
   MetaNetX MNXR28683

103. isoheptadecanoyl-phosphatidylserine decarboxylase, EC 4.1.1.65
   proton + Phosphatidylserine (15-methyl-hexadecanoyl, iso-C17) -> Carbon dioxide + Phosphatidylethanolamine (15-methyl-hexadecanoyl, iso-C17)  (cytosol)
   MetaNetX MNXR28689

104. isoheptadecanoyl-phosphatidic acid phosphatase, EC 3.1.3.4
   Water + 1,2-diisoheptadecanoyl-sn-glycerol 3-phosphate (15-methyl-hexadecanoyl, iso-C17) -> 1,2-Diisoheptadecanoyl-sn-glycerol + hydrogenphosphate  (cytosol)
   MetaNetX MNXR28695

105. isoheptadecanoyl-Diacylglycerol kinase, EC 2.7.1.107
   1,2-Diisoheptadecanoyl-sn-glycerol + ATP -> ADP + proton + 1,2-diisoheptadecanoyl-sn-glycerol 3-phosphate (15-methyl-hexadecanoyl, iso-C17)  (cytosol)
   Genes: SPAR120_RS07785
   MetaNetX MNXR28710

106. glycerol-3-phosphate cytidylyltransferase, EC 2.7.7.39
   CTP + Glycerol 3-phosphate + proton -> CDPglycerol + Diphosphate  (cytosol)
   MetaNetX MNXR99874

107. Glycerol-3-Phosphate Dehydrogenase (NAD), EC 1.1.1.94
   Glycerol 3-phosphate + Nicotinamide adenine dinucleotide <-> Dihydroxyacetone phosphate + proton + Nicotinamide adenine dinucleotide - reduced  (cytosol)
   Genes: SPAR120_RS13135
   MetaNetX MNXR2438

108. glycerol-3-phosphate dehydrogenase (NADP), EC 1.1.1.94
   Glycerol 3-phosphate + Nicotinamide adenine dinucleotide phosphate -> Dihydroxyacetone phosphate + proton + Nicotinamide adenine dinucleotide phosphate - reduced  (cytosol)
   Genes: SPAR120_RS13135
   Rhea 11099; KEGG R00844; MetaNetX MNXR99877

109. glycerol 3 phosphate oxidase, EC 1.1.3.21
   Glycerol 3-phosphate + O2 -> Dihydroxyacetone phosphate + Hydrogen peroxide  (cytosol)
   Genes: SPAR120_RS13600
   MetaNetX MNXR14674

110. apolipoprotein N acyl transferase, EC 2.3.1.-
   Acetyl-CoA + Water + 2,3,4,5-Tetrahydrodipicolinate <-> N Acetyl L 2 amino 6 oxopimelate + Coenzyme A  (cytosol)
   Genes: 760861.3.23.peg
   MetaNetX MNXR7835

111. diacylglycerol kinase (n-C12:0), EC 2.7.1.107
   1,2-Diacyl-sn-glycerol (didodecanoyl, n-C12:0) + ATP -> ADP + proton + 1,2-didodecanoyl-sn-glycerol 3-phosphate  (cytosol)
   Genes: SPAR120_RS07785
   MetaNetX MNXR94179

112. diacylglycerol kinase (n-C14:0), EC 2.7.1.107
   1,2-Diacyl-sn-glycerol (ditetradecanoyl, n-C14:0) + ATP -> ADP + proton + 1,2-ditetradecanoyl-sn-glycerol 3-phosphate  (cytosol)
   Genes: SPAR120_RS07785
   MetaNetX MNXR94180

113. diacylglycerol kinase (n-C14:1), EC 2.7.1.107
   1,2-Diacyl-sn-glycerol (ditetradec-7-enoyl, n-C14:1) + ATP -> ADP + proton + 1,2-ditetradec-7-enoyl-sn-glycerol 3-phosphate  (cytosol)
   Genes: SPAR120_RS07785
   MetaNetX MNXR94181

114. diacylglycerol kinase (n-C16:0), EC 2.7.1.107
   1,2-Diacyl-sn-glycerol (dihexadecanoyl, n-C16:0) + ATP -> ADP + proton + 1,2-dihexadecanoyl-sn-glycerol 3-phosphate  (cytosol)
   Genes: SPAR120_RS07785
   MetaNetX MNXR82117

115. diacylglycerol kinase (n-C16:1), EC 2.7.1.107
   1,2-Diacyl-sn-glycerol (dihexadec-9-enoyl, n-C16:1) + ATP -> ADP + proton + 1,2-dihexadec-9-enoyl-sn-glycerol 3-phosphate  (cytosol)
   Genes: SPAR120_RS07785
   MetaNetX MNXR94182

116. diacylglycerol kinase (n-C18:1), EC 2.7.1.107
   1,2-Diacyl-sn-glycerol (dioctadec-11-enoyl, n-C18:1) + ATP -> ADP + proton + 1,2-dioctadec-11-enoyl-sn-glycerol 3-phosphate  (cytosol)
   Genes: SPAR120_RS07785
   MetaNetX MNXR94184

117. Glycerophosphodiester Phosphodiesterase (Glycerophosphocholine), EC 3.1.4.2, 3.1.4.46
   sn-Glycero-3-phosphocholine + Water -> Choline + Glycerol 3-phosphate + proton  (cytosol)
   Genes: SPAR120_RS07910
   Rhea 16064; KEGG R01030; MetaNetX MNXR100410

118. Glycerophosphodiester phosphodiesterase (Glycerophosphoethanolamine), EC 3.1.4.46
   sn-Glycero-3-phosphoethanolamine + Water -> Ethanolamine + Glycerol 3-phosphate + proton  (cytosol)
   Genes: SPAR120_RS07910
   MetaNetX MNXR2803

119. Glycerophosphodiester phosphodiesterase (Glycerophosphoglycerol), EC 3.1.4.46
   Glycerophosphoglycerol + Water -> Glycerol 3-phosphate + Glycerol + proton  (cytosol)
   Genes: SPAR120_RS07910
   MetaNetX MNXR69183

120. anteisopentadecanoyl-Diacylglycerol kinase, EC 2.7.1.107
   1,2-Dianteisopentadecanoyl-sn-glycerol + ATP -> ADP + proton + 1,2-dianteisopentadecanoyl-sn-glycerol 3-phosphate (12-methyl-tetradecanoyl, anteiso-C15)  (cytosol)
   Genes: SPAR120_RS07785
   MetaNetX MNXR28714

121. isohexadecanoyl-Diacylglycerol kinase, EC 2.7.1.107
   1,2-Diisohexadecanoyl-sn-glycerol + ATP -> ADP + proton + 1,2-diisohexadecanoyl-sn-glycerol 3-phosphate (14-methyl-pentadecanoyl, iso-C16)  (cytosol)
   Genes: SPAR120_RS07785
   MetaNetX MNXR28715

122. isopentadecanoyl-Diacylglycerol kinase, EC 2.7.1.107
   1,2-Diisopentadecanoyl-sn-glycerol + ATP -> ADP + proton + 1,2-diisopentadecanoyl-sn-glycerol 3-phosphate (13-methyl-tetradecanoyl, iso-C15)  (cytosol)
   Genes: SPAR120_RS07785
   MetaNetX MNXR28713

123. isotetradecanoyl-Diacylglycerol kinase, EC 2.7.1.107
   1,2-Diisotetradecanoyl-sn-glycerol + ATP -> ADP + proton + 1,2-diisotetradecanoyl-sn-glycerol 3-phosphate (12-methyl-tridecanoyl, iso-C14)  (cytosol)
   Genes: SPAR120_RS07785
   MetaNetX MNXR28712

Subsystem: Glycerophospholipid metabolism